Metabolic pathways - Bacillus inaquosorum (part 7 of 8)
KEGG pathway biq01100
Organism: Bacillus inaquosorum (Prokaryotes > Bacteria > Bacilli > Bacillus)
The steps and any description are KEGG's general ones. This genome's genes are matched to them by orthology.

Further reactions:
2-Polyprenyl-6-methoxy-1,4-benzoquinone <=> 2-Polyprenyl-3-methyl-6-methoxy-1,4-benzoquinone. 2-Polyprenyl-6-methoxy-1,4-benzoquinone + S-Adenosyl-L-methionine <=> 2-Polyprenyl-3-methyl-6-methoxy-1,4-benzoquinone + S-Adenosyl-L-homocysteine (R08774). Catalysed by demethylmenaquinone methyltransferase / 2-methoxy-6-polyprenyl-1,4-benzoquinol methylase: AN935_11080.
Links Ubiquinol and Ubiquinone. 2 Ubiquinol + Oxygen + 4 H+ <=> 2 Ubiquinone + 2 H2O + 4 H+ (R11325, EC 7.1.1.7). Catalysed by cytochrome bd ubiquinol oxidase subunit I: AN935_15380, AN935_19630; cytochrome bd ubiquinol oxidase subunit II: AN935_15385, AN935_19625.
L-Homocysteine <=> Hydrogen sulfide. L-Homocysteine + H2O <=> Hydrogen sulfide + Ammonia + 2-Oxobutanoate (R01283, EC 4.4.1.2). Catalysed by cystathionine gamma-lyase / homocysteine desulfhydrase: AN935_13310.
L-Homocysteine <=> L-Methionine. S-Methyl-L-methionine + L-Homocysteine <=> 2 L-Methionine (R11063, EC 2.1.1.10). Catalysed by homocysteine S-methyltransferase: mmuM (AN935_01230).
meso-2,6-Diaminoheptanedioate <=> UDP-N-acetylmuramoyl-L-alanyl-gamma-D-glutamyl-meso-2,6-diaminopimelate. ATP + UDP-N-acetylmuramoyl-L-alanyl-D-glutamate + meso-2,6-Diaminoheptanedioate <=> ADP + Orthophosphate + UDP-N-acetylmuramoyl-L-alanyl-gamma-D-glutamyl-meso-2,6-diaminopimelate (R02788, EC 6.3.2.13). Catalysed by UDP-N-acetylmuramoyl-L-alanyl-D-glutamate--2,6-diaminopimelate ligase: AN935_07935.
UDP-N-acetylmuramoyl-L-alanyl-gamma-D-glutamyl-meso-2,6-diaminopimelate <=> UDP-N-acetylmuramoyl-L-alanyl-D-glutamyl-6-carboxy-L-lysyl-D-alanyl-D-alanine. ATP + UDP-N-acetylmuramoyl-L-alanyl-gamma-D-glutamyl-meso-2,6-diaminopimelate + D-Alanyl-D-alanine <=> ADP + Orthophosphate + UDP-N-acetylmuramoyl-L-alanyl-D-glutamyl-6-carboxy-L-lysyl-D-alanyl-D-alanine (R04617, EC 6.3.2.10). Catalysed by UDP-N-acetylmuramoyl-tripeptide--D-alanyl-D-alanine ligase: AN935_02375.
UDP-N-acetylmuramoyl-L-alanyl-D-glutamyl-6-carboxy-L-lysyl-D-alanyl-D-alanine <=> Undecaprenyl-diphospho-N-acetylmuramoyl-L-alanyl-D-glutamyl-meso-2,6-diaminopimeloyl-D-alanyl-D-alanine. UDP-N-acetylmuramoyl-L-alanyl-D-glutamyl-6-carboxy-L-lysyl-D-alanyl-D-alanine + di-trans,poly-cis-Undecaprenyl phosphate <=> UMP + Undecaprenyl-diphospho-N-acetylmuramoyl-L-alanyl-D-glutamyl-meso-2,6-diaminopimeloyl-D-alanyl-D-alanine (R05630, EC 2.7.8.13). Catalysed by phospho-N-acetylmuramoyl-pentapeptide-transferase: AN935_07945.
Undecaprenyl-diphospho-N-acetylmuramoyl-L-alanyl-D-glutamyl-meso-2,6-diaminopimeloyl-D-alanyl-D-alanine <=> Undecaprenyl-diphospho-N-acetylmuramoyl-(N-acetylglucosamine)-L-alanyl-D-glutamyl-meso-2,6-diaminopimeloyl-D-alanyl-D-alanine. Undecaprenyl-diphospho-N-acetylmuramoyl-L-alanyl-D-glutamyl-meso-2,6-diaminopimeloyl-D-alanyl-D-alanine + UDP-N-acetyl-alpha-D-glucosamine <=> Undecaprenyl-diphospho-N-acetylmuramoyl-(N-acetylglucosamine)-L-alanyl-D-glutamyl-meso-2,6-diaminopimeloyl-D-alanyl-D-alanine + UDP (R05032, EC 2.4.1.227). Catalysed by UDP-N-acetylglucosamine--N-acetylmuramyl-(pentapeptide) pyrophosphoryl-undecaprenol N-acetylglucosamine transferase: AN935_07960.
Sucrose <=> D-Glucose + D-Fructose. Sucrose + H2O <=> D-Fructose + D-Glucose (R00801, EC 3.2.1.10, 3.2.1.20, 3.2.1.26). Catalysed by oligo-1,6-glucosidase: AN935_01460, AN935_17385; alpha-glucosidase: AN935_15690; beta-fructofuranosidase: AN935_19240.
D-Glucose <=> Sucrose. D-Glucose + Levan <=> Sucrose + Levan (R05140, EC 2.4.1.10). Catalysed by levansucrase: AN935_17335.
alpha,alpha'-Trehalose 6-phosphate <=> D-Glucose. H2O + alpha,alpha'-Trehalose 6-phosphate <=> D-Glucose + D-Glucose 6-phosphate (R00837, EC 3.2.1.122, 3.2.1.93). Catalysed by trehalose-6-phosphate hydrolase: AN935_04050; maltose-6'-phosphate glucosidase: AN935_04245.
Cellulose <=> Cellodextrin. Cellulose + H2O <=> Cellulose + Cellodextrin (R11307, EC 3.2.1.4). Catalysed by endoglucanase: AN935_09445.
Cellodextrin <=> Cellobiose (R11308, EC 3.2.1.4). Catalysed by endoglucanase: AN935_09445.
D-Glucuronolactone <=> D-Glucarate. D-Glucuronolactone + NAD+ + 2 H2O <=> D-Glucarate + NADH + H+ (R02957, EC 1.2.1.3). Catalysed by aldehyde dehydrogenase (NAD+): AN935_10235, AN935_19215, AN935_19665, AN935_20295.
D-Glucarate <=> 5-Dehydro-4-deoxy-D-glucarate. D-Glucarate <=> 5-Dehydro-4-deoxy-D-glucarate + H2O (R02752, EC 4.2.1.40). Catalysed by glucarate dehydratase: gudD (AN935_01275).
5-Dehydro-4-deoxy-D-glucarate <=> 2,5-Dioxopentanoate. 5-Dehydro-4-deoxy-D-glucarate <=> 2,5-Dioxopentanoate + H2O + CO2 (R02279, EC 4.2.1.41). Catalysed by 5-dehydro-4-deoxyglucarate dehydratase: AN935_01260.
2,5-Dioxopentanoate <=> 2-Oxoglutarate. 2,5-Dioxopentanoate + NAD+ + H2O <=> 2-Oxoglutarate + NADH + H+ (R11768, EC 1.2.1.-). Catalysed by alpha-ketoglutaric semialdehyde dehydrogenase: AN935_01265.
D-Glucarate <=> 2-Dehydro-3-deoxy-D-glucarate. D-Glucarate <=> 2-Dehydro-3-deoxy-D-glucarate + H2O (R08056, EC 4.2.1.40). Catalysed by glucarate dehydratase: gudD.
L-Xylulose <=> L-Xylulose 1-phosphate. ATP + L-Xylulose <=> ADP + L-Xylulose 1-phosphate (R01902, EC 2.7.1.5). Catalysed by rhamnulokinase: AN935_15635.
L-Arabinose <=> L-Ribulose (R01761, EC 5.3.1.4). Catalysed by L-arabinose isomerase: AN935_14410.
O-Succinyl-L-homoserine <=> 2-Oxobutanoate. O-Succinyl-L-homoserine + H2O <=> 2-Oxobutanoate + Succinate + Ammonia (R00999, EC 2.5.1.48). Catalysed by cystathionine gamma-synthase: AN935_06170.
O-Succinyl-L-homoserine <=> L-Homocysteine. O-Succinyl-L-homoserine + Hydrogen sulfide <=> L-Homocysteine + Succinate (R01288, EC 2.5.1.48). Catalysed by cystathionine gamma-synthase: AN935_06170.
Indole-3-acetaldehyde <=> Indole-3-acetate. Indole-3-acetaldehyde + NAD+ + H2O <=> Indole-3-acetate + NADH + H+ (R02678, EC 1.2.1.3). Catalysed by aldehyde dehydrogenase (NAD+): AN935_10235, AN935_19215, AN935_19665, AN935_20295.
L-Tryptophan <=> Indolepyruvate. L-Tryptophan + H2O + Oxygen <=> Indolepyruvate + Ammonia + Hydrogen peroxide (R00677, EC 1.4.3.2). Catalysed by L-amino-acid oxidase: AN935_09885.
3-Hydroxyanthranilate <=> Cinnavalininate. 2 3-Hydroxyanthranilate + 4 Oxygen <=> Cinnavalininate + 2 Superoxide + 2 Hydrogen peroxide + 2 H+ (R02670, EC 1.11.1.6). Catalysed by catalase: AN935_04605, AN935_19565, AN935_19775.
Nicotinate D-ribonucleotide <=> Nicotinate. Nicotinate D-ribonucleotide + Diphosphate + ADP + Orthophosphate <=> Nicotinate + 5-Phospho-alpha-D-ribose 1-diphosphate + ATP + H2O + H+ (R01724, EC 6.3.4.21). Catalysed by nicotinate phosphoribosyltransferase: AN935_15935.
Nicotinate D-ribonucleotide <=> Nicotinate D-ribonucleoside. Nicotinate D-ribonucleotide + H2O <=> Nicotinate D-ribonucleoside + Orthophosphate (R03346, EC 3.1.3.5). Catalysed by 5'-nucleotidase: AN935_16240; 2',3'-cyclic-nucleotide 2'-phosphodiesterase / 3'-nucleotidase / 5'-nucleotidase: cpdB.
Nicotinate D-ribonucleoside <=> Nicotinate. Nicotinate D-ribonucleoside + Orthophosphate <=> Nicotinate + alpha-D-Ribose 1-phosphate + H+ (R02295, EC 2.4.2.1). Catalysed by purine-nucleoside phosphorylase: AN935_11575; purine-nucleoside phosphorylase: AN935_10405.
NAD+ <=> NADP+. ATP + NAD+ <=> ADP + NADP+ (R00104, EC 2.7.1.23). Catalysed by NAD+ kinase: ppnK (AN935_06030), ppnK (AN935_14795).
NAD+ <=> Nicotinamide. NAD+ + Histone N6-acetyl-L-lysine + H2O <=> Nicotinamide + Histone-L-lysine + O-Acetyl-ADP-ribose + H+ (R10633, EC 2.3.1.286). Catalysed by NAD-dependent protein deacetylase/lipoamidase: AN935_05045.
NAD+ <=> Nicotinamide. NAD+ + Protein N6-acetyl-L-lysine + H2O <=> Nicotinamide + Protein lysine + O-Acetyl-ADP-ribose + H+ (R10634, EC 2.3.1.286). Catalysed by NAD-dependent protein deacetylase/lipoamidase: AN935_05045.
dGDP <=> dGTP. dGTP + Pyruvate <=> dGDP + Phosphoenolpyruvate (R01858, EC 2.7.1.40). Catalysed by pyruvate kinase: AN935_14600.
dGDP <=> dGMP. ATP + dGMP <=> ADP + dGDP (R02090, EC 2.7.4.8). Catalysed by guanylate kinase: AN935_08190.
dCDP <=> dCMP. ATP + dCMP <=> ADP + dCDP (R01665, EC 2.7.4.25). Catalysed by CMP/dCMP kinase: AN935_11160.
4-Methyl-2-oxopentanoate <=> L-Leucine. L-Leucine + H2O + NAD+ <=> 4-Methyl-2-oxopentanoate + Ammonia + NADH + H+ (R01088, EC 1.4.1.9). Catalysed by leucine dehydrogenase: AN935_11890.
Links Enzyme N6-(lipoyl)lysine + 4-Methyl-2-oxopentanoate and [Dihydrolipoyllysine-residue (2-methylpropanoyl)transferase] S-(3-methylbutanoyl)dihydrolipoyllysine. 4-Methyl-2-oxopentanoate + Enzyme N6-(lipoyl)lysine <=> [Dihydrolipoyllysine-residue (2-methylpropanoyl)transferase] S-(3-methylbutanoyl)dihydrolipoyllysine + CO2 (R01702, EC 1.2.4.4). Catalysed by 2-oxoisovalerate dehydrogenase E1 component subunit alpha: AN935_11875; 2-oxoisovalerate dehydrogenase E1 component subunit beta: AN935_11870.
1,4-beta-D-Mannan <=> D-Mannose. 1,4-beta-D-Mannan + (n-1) H2O <=> n D-Mannose (R01332, EC 3.2.1.78). Catalysed by mannan endo-1,4-beta-mannosidase: AN935_03050, AN935_12995.
L-Alanine <=> Pyruvate. L-Alanine + NAD+ + H2O <=> Pyruvate + Ammonia + NADH + H+ (R00396, EC 1.4.1.1). Catalysed by alanine dehydrogenase: AN935_16020.
L-Alanine <=> D-Alanine (R00401, EC 5.1.1.1). Catalysed by alanine racemase: AN935_02415, AN935_10525.
2,3-Dihydroxytoluene <=> 2-Hydroxy-6-keto-2,4-heptadienoate. 2,3-Dihydroxytoluene + Oxygen <=> 2-Hydroxy-6-keto-2,4-heptadienoate (R04089, EC 1.13.11.2). Catalysed by catechol 2,3-dioxygenase: AN935_04275.
Formate <=> CO2. Formate + NAD+ <=> H+ + CO2 + NADH (R00519, EC 1.17.1.9). Catalysed by formate dehydrogenase major subunit: AN935_06305, AN935_13295.
Formate <=> Oxalate. Oxalate <=> Formate + CO2 (R00522, EC 4.1.1.2). Catalysed by oxalate decarboxylase: AN935_09765, AN935_16720.
N(omega)-Hydroxyarginine <=> Nitric oxide. 2 N(omega)-Hydroxyarginine + Reduced flavodoxin + 2 Oxygen <=> 2 L-Citrulline + 2 Nitric oxide + Oxidized flavodoxin + 2 H2O (R11713, EC 1.14.14.47). Catalysed by nitric-oxide synthase, bacterial: AN935_03985.
L-Arginine <=> D-Arginine (R00567, EC 5.1.1.10). Catalysed by amino-acid racemase: AN935_17320.
D-Arginine <=> 5-Guanidino-2-oxopentanoate. D-Arginine + 2-Oxo acid <=> 5-Guanidino-2-oxopentanoate + D-Amino acid (R02924, EC 2.6.1.21). Catalysed by D-alanine transaminase: AN935_05055.
L-Arginine <=> N(omega)-Hydroxyarginine. 2 L-Arginine + 2 Reduced flavodoxin + 2 Oxygen <=> 2 N(omega)-Hydroxyarginine + 2 Oxidized flavodoxin + 2 H2O (R11712, EC 1.14.14.47). Catalysed by nitric-oxide synthase, bacterial: AN935_03985.
L-Citrulline <=> L-Arginine. 2 L-Arginine + 3 Reduced flavodoxin + 4 Oxygen <=> 2 L-Citrulline + 2 Nitric oxide + 3 Oxidized flavodoxin + 4 H2O (R11711, EC 1.14.14.47). Catalysed by nitric-oxide synthase, bacterial: AN935_03985.
Indole <=> L-Tryptophan. L-Serine + Indole <=> L-Tryptophan + H2O (R00674, EC 4.2.1.20). Catalysed by tryptophan synthase alpha chain: AN935_11020; tryptophan synthase beta chain: AN935_11025.
Pyridoxamine phosphate <=> Pyridoxamine. ATP + Pyridoxamine <=> ADP + Pyridoxamine phosphate (R02493, EC 2.7.1.35). Catalysed by pyridoxine kinase: AN935_19230.
D-Glucono-1,5-lactone <=> beta-D-Glucose. beta-D-Glucose + NAD+ <=> D-Glucono-1,5-lactone + NADH + H+ (R01520, EC 1.1.1.47). Catalysed by glucose 1-dehydrogenase: AN935_01455, AN935_02035.
D-Glucono-1,5-lactone <=> beta-D-Glucose. beta-D-Glucose + NADP+ <=> D-Glucono-1,5-lactone + NADPH + H+ (R01521, EC 1.1.1.47). Catalysed by glucose 1-dehydrogenase: AN935_01455, AN935_02035.
D-Gluconic acid <=> 6-Phospho-D-gluconate. ATP + D-Gluconic acid <=> ADP + 6-Phospho-D-gluconate (R01737, EC 2.7.1.12). Catalysed by gluconokinase: AN935_20385.
2-Dehydro-3-deoxy-D-gluconate <=> (4S)-4,6-Dihydroxy-2,5-dioxohexanoate. 2-Dehydro-3-deoxy-D-gluconate + NAD+ <=> (4S)-4,6-Dihydroxy-2,5-dioxohexanoate + NADH + H+ (R01542, EC 1.1.1.127). Catalysed by 2-dehydro-3-deoxy-D-gluconate 5-dehydrogenase: AN935_10770.
O-Phospho-L-serine <=> L-Cysteine. O-Phospho-L-serine + Hydrogen sulfide <=> L-Cysteine + Orthophosphate (R07274, EC 2.5.1.47). Catalysed by cysteine synthase: AN935_00365, AN935_15010.
Thiamine <=> 5-(2-Hydroxyethyl)-4-methylthiazole + 4-Amino-5-hydroxymethyl-2-methylpyrimidine. Thiamine + H2O <=> 4-Amino-5-hydroxymethyl-2-methylpyrimidine + 5-(2-Hydroxyethyl)-4-methylthiazole + H+ (R02133, EC 3.5.99.2). Catalysed by thiaminase (transcriptional activator TenA): AN935_06050.
N-Formyl-4-amino-5-aminomethyl-2-methylpyrimidine <=> 4-Amino-5-aminomethyl-2-methylpyrimidine. N-Formyl-4-amino-5-aminomethyl-2-methylpyrimidine + H2O <=> 4-Amino-5-aminomethyl-2-methylpyrimidine + Formate (R11313, EC 3.5.1.-). Catalysed by formylaminopyrimidine deformylase: AN935_08025.
4-Amino-5-aminomethyl-2-methylpyrimidine <=> 4-Amino-5-hydroxymethyl-2-methylpyrimidine. 4-Amino-5-aminomethyl-2-methylpyrimidine + H2O <=> 4-Amino-5-hydroxymethyl-2-methylpyrimidine + Ammonia (R09993, EC 3.5.99.2). Catalysed by thiaminase (transcriptional activator TenA): AN935_06050.
Thymine <=> Thymidine. Thymidine + Orthophosphate <=> Thymine + 2-Deoxy-D-ribose 1-phosphate (R01570, EC 2.4.2.2). Catalysed by pyrimidine-nucleoside phosphorylase: deoA.
Thymidine <=> dTMP. ATP + Thymidine <=> ADP + dTMP (R01567, EC 2.7.1.21). Catalysed by thymidine kinase: AN935_18755.
dTTP <=> dTMP. dTTP + H2O <=> dTMP + Diphosphate (R11323, EC 3.6.1.-). Catalysed by nucleoside triphosphate pyrophosphatase: AN935_14005.
Thymidine <=> dTMP. dTMP + H2O <=> Thymidine + Orthophosphate (R01569, EC 3.1.3.5). Catalysed by 5'-nucleotidase: AN935_16240; 2',3'-cyclic-nucleotide 2'-phosphodiesterase / 3'-nucleotidase / 5'-nucleotidase: cpdB.
7,8-Diaminononanoate <=> 8-Amino-7-(carboxyamino)nonanoate. 7,8-Diaminononanoate + CO2 <=> 8-Amino-7-(carboxyamino)nonanoate (R12933, EC 6.3.3.3). Catalysed by dethiobiotin synthetase: AN935_15120.
3-Hydroxypimeloyl-CoA <=> 3-Oxopimeloyl-CoA. 3-Hydroxypimeloyl-CoA + NAD+ <=> 3-Oxopimeloyl-CoA + NADH + H+ (R05305, EC 1.1.1.35). Catalysed by 3-hydroxyacyl-CoA dehydrogenase: AN935_16500.
3-Oxopimeloyl-CoA <=> Glutaryl-CoA. 3-Oxopimeloyl-CoA + CoA <=> Glutaryl-CoA + Acetyl-CoA (R05586, EC 2.3.1.16). Catalysed by acetyl-CoA acyltransferase: AN935_16495.
Biotin <=> Biotinyl-5'-AMP. ATP + Biotin <=> Diphosphate + Biotinyl-5'-AMP (R01074, EC 6.3.4.15). Catalysed by BirA family transcriptional regulator, biotin operon repressor / biotin---[acetyl-CoA-carboxylase] ligase: AN935_10925.
Biotinyl-5'-AMP <=> Holo-[carboxylase]. Biotinyl-5'-AMP + Apo-[carboxylase] <=> AMP + Holo-[carboxylase] (R05145, EC 6.3.4.15). Catalysed by BirA family transcriptional regulator, biotin operon repressor / biotin---[acetyl-CoA-carboxylase] ligase: AN935_10925.
Allantoate <=> (S)-Ureidoglycine. Allantoate + H2O <=> (S)-Ureidoglycine + Ammonia + CO2 (R02423, EC 3.5.3.9). Catalysed by allantoate deiminase: AN935_16330.
Urea <=> HCO3-. Urea + 2 H2O <=> HCO3- + 2 Ammonia (R13420, EC 3.5.1.5). Catalysed by urease subunit alpha: ureC (AN935_18510); urease subunit beta: AN935_18515; urease subunit gamma: AN935_18520.
HCO3- <=> CO2. HCO3- + H+ <=> CO2 + H2O (R10092, EC 4.2.1.1). Catalysed by carbonic anhydrase: AN935_15370, AN935_17440; carbonic anhydrase: AN935_15285.
(S)-Ureidoglycine <=> Glycine. (S)-Ureidoglycine + Glyoxylate <=> Glycine + Oxalureate (R10908, EC 2.6.1.112). Catalysed by (S)-ureidoglycine---glyoxylate transaminase: AN935_16325.
Starch <=> Dextrin. Starch <=> Dextrin + Maltose (R02112, EC 3.2.1.1, 3.2.1.133). Catalysed by alpha-amylase: AN935_01565; cyclomaltodextrinase / maltogenic alpha-amylase / neopullulanase: AN935_17415.
Cyclomaltodextrin <=> Maltodextrin. Cyclomaltodextrin + H2O <=> Maltodextrin (R03122, EC 3.2.1.54). Catalysed by cyclomaltodextrinase / maltogenic alpha-amylase / neopullulanase: AN935_17415.
Maltodextrin <=> Maltose. Maltodextrin + H2O <=> Maltose (R11262, EC 3.2.1.1, 3.2.1.133). Catalysed by alpha-amylase: AN935_01565; cyclomaltodextrinase / maltogenic alpha-amylase / neopullulanase: AN935_17415.
Maltose <=> D-Glucose. Maltose + H2O <=> 2 D-Glucose (R00028, EC 3.2.1.20). Catalysed by alpha-glucosidase: AN935_15690.
Maltose <=> D-Glucose. Maltose + Orthophosphate <=> D-Glucose + beta-D-Glucose 1-phosphate (R01555, EC 2.4.1.8). Catalysed by maltose phosphorylase: AN935_17390.
Tetrahydrobiopterin <=> 7,8-Dihydrobiopterin. Tetrahydrobiopterin + NADP+ <=> 7,8-Dihydrobiopterin + NADPH + H+ (R11765, EC 1.5.1.3). Catalysed by dihydrofolate reductase: AN935_10600.
Reduced FMN <=> FMN. Reduced FMN + NADP+ <=> FMN + NADPH + H+ (R05706, EC 1.5.1.38, 1.5.1.39). Catalysed by FMN reductase (NADPH): AN935_19275; FMN reductase [NAD(P)H]: AN935_02000.
Reduced FMN <=> Prenylated FMNH2. Dimethylallyl phosphate + Reduced FMN <=> Prenylated FMNH2 + Orthophosphate (R11225, EC 2.5.1.129). Catalysed by flavin prenyltransferase: AN935_01875.
L-Ribulose 5-phosphate <=> L-Ribulose. ATP + L-Ribulose <=> ADP + L-Ribulose 5-phosphate (R02439, EC 2.7.1.16). Catalysed by L-ribulokinase: AN935_14405.
Formaldehyde <=> Formate. Formaldehyde + NAD+ + H2O <=> Formate + NADH + H+ (R00604, EC 1.2.1.46). Catalysed by glutathione-independent formaldehyde dehydrogenase: AN935_20455.
S-(Hydroxymethyl)glutathione <=> S-Formylglutathione. S-(Hydroxymethyl)glutathione + NAD+ <=> S-Formylglutathione + NADH + H+ (R06983, EC 1.1.1.284). Catalysed by S-(hydroxymethyl)glutathione dehydrogenase / alcohol dehydrogenase: AN935_13140.
Molybdoenzyme molybdenum cofactor <=> Guanylyl molybdenum cofactor. Molybdoenzyme molybdenum cofactor + GTP <=> Guanylyl molybdenum cofactor + Diphosphate (R11581, EC 2.7.7.77). Catalysed by molybdenum cofactor guanylyltransferase: AN935_07445.
5-Oxoproline <=> L-Glutamate. ATP + 5-Oxoproline + 2 H2O <=> ADP + Orthophosphate + L-Glutamate (R00251, EC 3.5.2.9). Catalysed by 5-oxoprolinase (ATP-hydrolysing) subunit A: AN935_02100.
Propanoate <=> Propanoyl-CoA. ATP + Propanoate + CoA <=> AMP + Diphosphate + Propanoyl-CoA (R00925, EC 6.2.1.1). Catalysed by acetyl-CoA synthetase: AN935_14805, AN935_14870.
Propanoate <=> Propanoyl phosphate. ATP + Propanoate <=> ADP + Propanoyl phosphate (R01353, EC 2.7.2.1). Catalysed by acetate kinase: AN935_14760.
D-Tagatose 6-phosphate <=> D-Tagatose 1,6-bisphosphate. D-Tagatose 6-phosphate + ATP <=> D-Tagatose 1,6-bisphosphate + ADP (R03236, EC 2.7.1.11). Catalysed by 6-phosphofructokinase 1: AN935_14605.
D-Tagatose 6-phosphate <=> D-Tagatose 1,6-bisphosphate. CTP + D-Tagatose 6-phosphate <=> CDP + D-Tagatose 1,6-bisphosphate (R03237, EC 2.7.1.11). Catalysed by 6-phosphofructokinase 1: AN935_14605.
D-Tagatose 6-phosphate <=> D-Tagatose 1,6-bisphosphate. UTP + D-Tagatose 6-phosphate <=> UDP + D-Tagatose 1,6-bisphosphate (R03238, EC 2.7.1.11). Catalysed by 6-phosphofructokinase 1: AN935_14605.
D-Tagatose 6-phosphate <=> D-Tagatose 1,6-bisphosphate. ITP + D-Tagatose 6-phosphate <=> IDP + D-Tagatose 1,6-bisphosphate (R03239, EC 2.7.1.11). Catalysed by 6-phosphofructokinase 1: AN935_14605.
myo-Inositol 4-phosphate <=> myo-Inositol. myo-Inositol 4-phosphate + H2O <=> myo-Inositol + Orthophosphate (R01186, EC 3.1.3.25). Catalysed by myo-inositol-1(or 4)-monophosphatase: AN935_00815, AN935_07655.
4-Aminobutyraldehyde <=> 4-Aminobutanoate. 4-Aminobutyraldehyde + NADP+ + H2O <=> 4-Aminobutanoate + NADPH + H+ (R01986, EC 1.2.1.3). Catalysed by aldehyde dehydrogenase (NAD+): AN935_10235, AN935_19215, AN935_19665, AN935_20295.
4-Aminobutyraldehyde <=> 4-Aminobutanoate. 4-Aminobutyraldehyde + NAD+ + H2O <=> 4-Aminobutanoate + NADH + H+ (R02549, EC 1.2.1.3). Catalysed by aldehyde dehydrogenase (NAD+): AN935_10235, AN935_19215, AN935_19665, AN935_20295.
Putrescine <=> N-Acetylputrescine. Acetyl-CoA + Putrescine <=> CoA + N-Acetylputrescine (R01154, EC 2.3.1.57). Catalysed by diamine N-acetyltransferase: AN935_13025.
3,4-Dihydroxymandelaldehyde <=> 3,4-Dihydroxyphenylethyleneglycol. 3,4-Dihydroxyphenylethyleneglycol + NAD+ <=> 3,4-Dihydroxymandelaldehyde + NADH + H+ (R04880, EC 1.1.1.1). Catalysed by S-(hydroxymethyl)glutathione dehydrogenase / alcohol dehydrogenase: AN935_13140.
L-Glutamate 5-semialdehyde <=> L-Glutamate. L-Glutamate 5-semialdehyde + NAD+ + H2O <=> L-Glutamate + NADH + H+ (R00245, EC 1.2.1.88). Catalysed by 1-pyrroline-5-carboxylate dehydrogenase: AN935_01650, AN935_19135.
3'-Phosphoadenylyl sulfate <=> Adenylyl sulfate. 3'-Phosphoadenylyl sulfate + H2O <=> Adenylyl sulfate + Orthophosphate (R00508, EC 3.1.3.7). Catalysed by bifunctional oligoribonuclease and PAP phosphatase NrnA: AN935_14645.
D-Galactose <=> D-Tagatose (R13545, EC 5.3.1.4). Catalysed by L-arabinose isomerase: AN935_14410.
Arabinan <=> L-Arabinose. Arabinan + H2O <=> Arabinan + L-Arabinose (R01762, EC 3.2.1.55). Catalysed by alpha-L-arabinofuranosidase: AN935_14245, AN935_14370.
Lactose <=> alpha-D-Glucose + D-Galactose. Lactose + H2O <=> alpha-D-Glucose + D-Galactose (R01678, EC 3.2.1.23). Catalysed by beta-galactosidase: AN935_03725.
Raffinose <=> Sucrose. Raffinose + H2O <=> D-Galactose + Sucrose (R01103, EC 3.2.1.22). Catalysed by alpha-galactosidase: AN935_15170.
Raffinose <=> Melibiose. Raffinose + H2O <=> Melibiose + D-Fructose (R02410, EC 3.2.1.26). Catalysed by beta-fructofuranosidase: AN935_19240.
Melibiose <=> D-Glucose. Melibiose + H2O <=> D-Galactose + D-Glucose (R01101, EC 3.2.1.22). Catalysed by alpha-galactosidase: AN935_15170.
Stachyose <=> D-Gal alpha 1->6D-Gal alpha 1->6D-Glucose. Stachyose + H2O <=> D-Gal alpha 1->6D-Gal alpha 1->6D-Glucose + D-Fructose (R03635, EC 3.2.1.26). Catalysed by beta-fructofuranosidase: AN935_19240.
D-Gal alpha 1->6D-Gal alpha 1->6D-Glucose <=> D-Galactose. D-Gal alpha 1->6D-Gal alpha 1->6D-Glucose + H2O <=> D-Galactose + Melibiose (R05549, EC 3.2.1.22). Catalysed by alpha-galactosidase: AN935_15170.
Raffinose <=> Stachyose. Stachyose + H2O <=> Raffinose + D-Galactose (R03634, EC 3.2.1.22). Catalysed by alpha-galactosidase: AN935_15170.
sn-Glycerol 3-phosphate <=> Glycerone phosphate. sn-Glycerol 3-phosphate + NAD+ <=> Glycerone phosphate + NADH + H+ (R00842, EC 1.1.1.94). Catalysed by glycerol-3-phosphate dehydrogenase (NAD(P)+): gpsA (AN935_11120).
sn-Glycerol 3-phosphate <=> Glycerone phosphate. sn-Glycerol 3-phosphate + NADP+ <=> Glycerone phosphate + NADPH + H+ (R00844, EC 1.1.1.94). Catalysed by glycerol-3-phosphate dehydrogenase (NAD(P)+): gpsA.
sn-Glycerol 3-phosphate <=> Glycerol. ATP + Glycerol <=> ADP + sn-Glycerol 3-phosphate (R00847, EC 2.7.1.30). Catalysed by glycerol kinase: glpK (AN935_04860).
sn-Glycerol 3-phosphate <=> Glycerone phosphate. sn-Glycerol 3-phosphate + FAD <=> Glycerone phosphate + FADH2 (R00848, EC 1.1.5.3). Catalysed by glycerol-3-phosphate dehydrogenase: AN935_04865.
sn-Glycerol 3-phosphate <=> 1-Acyl-sn-glycerol 3-phosphate. Acyl phosphate + sn-Glycerol 3-phosphate <=> 1-Acyl-sn-glycerol 3-phosphate + Orthophosphate (R12241, EC 2.3.1.275). Catalysed by acyl phosphate:glycerol-3-phosphate acyltransferase: AN935_09410.
1,2-Diacyl-sn-glycerol <=> Phosphatidate. ATP + 1,2-Diacyl-sn-glycerol <=> ADP + Phosphatidate (R02240, EC 2.7.1.107). Catalysed by diacylglycerol kinase (ATP): AN935_03530.
1,2-Diacyl-sn-glycerol <=> 3-D-Glucosyl-1,2-diacylglycerol. UDP-glucose + 1,2-Diacyl-sn-glycerol <=> UDP + 3-D-Glucosyl-1,2-diacylglycerol (R02689, EC 2.4.1.315). Catalysed by processive 1,2-diacylglycerol beta-glucosyltransferase: AN935_10655.
3-D-Glucosyl-1,2-diacylglycerol <=> Diglucosyldiacylglycerol. 3-D-Glucosyl-1,2-diacylglycerol + UDP-glucose <=> Diglucosyldiacylglycerol + UDP (R04377, EC 2.4.1.315). Catalysed by processive 1,2-diacylglycerol beta-glucosyltransferase: AN935_10655.
Diglucosyldiacylglycerol <=> Glycerophosphoglycoglycerolipid. Phosphatidylglycerol + Diglucosyldiacylglycerol <=> 1,2-Diacyl-sn-glycerol + Glycerophosphoglycoglycerolipid (R05081, EC 2.7.8.20). Catalysed by lipoteichoic acid synthase: AN935_03820, AN935_04025, AN935_12300, AN935_16795.
alpha-Kojibiosyldiacylglycerol <=> Glycerophosphoglycoglycerolipid. Phosphatidylglycerol + alpha-Kojibiosyldiacylglycerol <=> 1,2-Diacyl-sn-glycerol + Glycerophosphoglycoglycerolipid (R10849, EC 2.7.8.20). Catalysed by lipoteichoic acid synthase: AN935_03820, AN935_04025, AN935_12300, AN935_16795.
N-Acetyl-D-glucosamine 6-phosphate <=> D-Glucosamine 6-phosphate. N-Acetyl-D-glucosamine 6-phosphate + H2O <=> D-Glucosamine 6-phosphate + Acetate (R02059, EC 3.5.1.25). Catalysed by N-acetylglucosamine-6-phosphate deacetylase: AN935_17615.
N-Acetyl-D-glucosamine 6-phosphate <=> N-Acetylmuramic acid 6-phosphate. (R)-Lactate + N-Acetyl-D-glucosamine 6-phosphate <=> N-Acetylmuramic acid 6-phosphate + H2O (R08555, EC 4.2.1.126). Catalysed by N-acetylmuramic acid 6-phosphate etherase: murQ (AN935_00885).
3-(Methylthio)propanoate <=> 1,2-Dihydroxy-5-(methylthio)pent-1-en-3-one. 1,2-Dihydroxy-5-(methylthio)pent-1-en-3-one + Oxygen <=> 3-(Methylthio)propanoate + Formate + CO (R07363, EC 1.13.11.53). Catalysed by 1,2-dihydroxy-3-keto-5-methylthiopentene dioxygenase: AN935_07100.
Phytic acid <=> D-myo-Inositol 1,2,4,5,6-pentakisphosphate. Phytic acid + H2O <=> D-myo-Inositol 1,2,4,5,6-pentakisphosphate + Orthophosphate (R03371, EC 3.1.3.8). Catalysed by 3-phytase: AN935_10520.
Lactosylceramide <=> Globotriaosylceramide. H2O + Globotriaosylceramide <=> D-Galactose + Lactosylceramide (R05961, EC 3.2.1.22). Catalysed by alpha-galactosidase: AN935_15170.
Pectate <=> 4-(4-Deoxy-alpha-D-gluc-4-enuronosyl)-D-galacturonate. Pectate <=> 4-(4-Deoxy-alpha-D-gluc-4-enuronosyl)-D-galacturonate + Pectate (R02361, EC 4.2.2.2). Catalysed by pectate lyase: AN935_03945; pectate lyase C: AN935_17585.
5-Dehydro-4-deoxy-D-glucuronate <=> (4S)-4,6-Dihydroxy-2,5-dioxohexanoate (R04383, EC 5.3.1.17). Catalysed by 4-deoxy-L-threo-5-hexosulose-uronate ketol-isomerase: AN935_10765.
CDP-diacylglycerol <=> Phosphatidylglycerophosphate. CDP-diacylglycerol + sn-Glycerol 3-phosphate <=> CMP + Phosphatidylglycerophosphate (R01801, EC 2.7.8.5). Catalysed by CDP-diacylglycerol---glycerol-3-phosphate 3-phosphatidyltransferase: AN935_08810.
Phosphatidylglycerophosphate <=> Phosphatidylglycerol. Phosphatidylglycerophosphate + H2O <=> Phosphatidylglycerol + Orthophosphate (R02029, EC 3.1.3.27). Catalysed by phosphatidylglycerophosphatase: AN935_12725.
Cardiolipin <=> Phosphatidylglycerol. 2 Phosphatidylglycerol <=> Cardiolipin + Glycerol (R07390, EC 2.7.8.-). Catalysed by cardiolipin synthase A/B: AN935_18485, AN935_18825, AN935_18850.
D-Glucose 6-phosphate <=> D-Glucose. ATP + D-Glucose <=> ADP + D-Glucose 6-phosphate (R00299, EC 2.7.1.2). Catalysed by glucokinase: AN935_12305.
D-Glucose 6-phosphate <=> D-Fructose 6-phosphate (R00771, EC 5.3.1.9). Catalysed by glucose-6-phosphate isomerase: AN935_15730.
D-Ornithine <=> 5-Amino-2-oxopentanoic acid. D-Ornithine + 2-Oxo acid <=> 5-Amino-2-oxopentanoic acid + D-Amino acid (R02459, EC 2.6.1.21). Catalysed by D-alanine transaminase: AN935_05055.
Lactosylceramide <=> Glucosylceramide. Lactosylceramide + H2O <=> Glucosylceramide + D-Galactose (R03355, EC 3.2.1.23). Catalysed by beta-galactosidase: AN935_03725.
Glutathione <=> Cys-Gly. Glutathione + H2O <=> Cys-Gly + L-Glutamate (R00494, EC 3.4.19.13). Catalysed by gamma-glutamyltranspeptidase / glutathione hydrolase: AN935_09605, AN935_18195.
Cys-Gly <=> Glycine + L-Cysteine. Cys-Gly + H2O <=> L-Cysteine + Glycine (R00899, EC 3.4.11.1). Catalysed by leucyl aminopeptidase: AN935_16080.
Glutathione <=> (5-L-Glutamyl)-L-amino acid. Glutathione + L-Amino acid <=> Cys-Gly + (5-L-Glutamyl)-L-amino acid (R01262, EC 2.3.2.2). Catalysed by gamma-glutamyltranspeptidase / glutathione hydrolase: AN935_09605, AN935_18195.
R-S-Glutathione <=> R-S-Cysteinylglycine. R-S-Glutathione + H2O <=> R-S-Cysteinylglycine + L-Glutamate (R03916, EC 2.3.2.2). Catalysed by gamma-glutamyltranspeptidase / glutathione hydrolase: AN935_09605, AN935_18195.
R-S-Cysteinylglycine <=> S-Substituted L-cysteine. R-S-Cysteinylglycine + H2O <=> S-Substituted L-cysteine + Glycine (R04951, EC 3.4.11.1). Catalysed by leucyl aminopeptidase: AN935_16080.
Glutathione disulfide <=> Glutathione. Hydrogen peroxide + 2 Glutathione <=> Glutathione disulfide + 2 H2O (R00274, EC 1.11.1.9). Catalysed by glutathione peroxidase: AN935_10645.
